One subsystem of GFM_TBhypometabat2152_SEED_model (celawson87/reverseEcology), a genome-scale metabolic model of an organism or community that the file does not name: 8 reactions and 6 genes.
The model file names no subsystems; reactions are grouped by the subsystem or pathway that their identifiers have in BiGG, VMH, KEGG or MetaCyc, so a group may be only a fragment of its pathway.

reaction | equation | compartment | EC | gene rule | PMID
(R)-2,3-Dihydroxy-3-methylpentanoate hydro-lyase | 2,3-Dihydroxy-3-methylvalerate => 3MOP + H2O | cytosol_0 | 4.2.1.9 | kb|g.234891.CDS.512 | -
3-Isopropylmalate:NAD+ oxidoreductase | NAD + 3-Isopropylmalate <=> 2-isopropyl-3-oxosuccinate + H+ + NADH | cytosol_0 | 1.1.1.85 | kb|g.234891.CDS.456 | -
2-Oxo-4-methyl-3-carboxypentanoate decarboxylation | 2-isopropyl-3-oxosuccinate + H+ => CO2 + 4MOP | cytosol_0 | - | unknown gene | -
(R)-2,3-Dihydroxy-3-methylpentanoate:NADP+ oxidoreductase | NADP + 2,3-Dihydroxy-3-methylvalerate <=> H+ + (R)-3-Hydroxy-3-methyl-2-oxopentanoate + NADPH | cytosol_0 | 1.1.1.86 | kb|g.234891.CDS.458 or kb|g.234891.CDS.459 | -
(S)-2-Aceto-2-hydroxybutanoate:NADP+ oxidoreductase (isomerizing) | 2-Aceto-2-hydroxybutanoate <=> (R)-3-Hydroxy-3-methyl-2-oxopentanoate | cytosol_0 | 5.4.99.3 | kb|g.234891.CDS.458 or kb|g.234891.CDS.459 | -
2-Isopropylmalate hydro-lyase | 2-Isopropylmalate <=> 2-Isopropylmaleate + H2O | cytosol_0 | 4.2.1.33 | kb|g.234891.CDS.414 or kb|g.234891.CDS.415 | -
3-Isopropylmalate hydro-lyase | 3-Isopropylmalate <=> 2-Isopropylmaleate + H2O | cytosol_0 | 4.2.1.33 | kb|g.234891.CDS.415 and kb|g.234891.CDS.414 | -
(R)-2,3-Dihydroxy-3-methylbutanoate:NADP+ oxidoreductase | NADP + 2,3-Dihydroxy-isovalerate <=> H+ + 2-Oxo-3-hydroxyisovalerate + NADPH | cytosol_0 | 1.1.1.86 | kb|g.234891.CDS.458 or kb|g.234891.CDS.459 | -

Genes: kb|g.234891.CDS.512, kb|g.234891.CDS.456, kb|g.234891.CDS.458, kb|g.234891.CDS.459, kb|g.234891.CDS.414, kb|g.234891.CDS.415

Subsystem: Valine, leucine and isoleucine biosynthesis